Generated by homology with MetaCyc database (JunGeng/Microbiota-D3): N10-formyl-tetrahydrofolate biosynthesis
Organism: Turicibacter sanguinis
4 reactions and 3 genes.

reaction | equation | compartment | EC | gene rule | PMID
DIHYDROFOLATEREDUCT-RXN: dihydrofolate reductase | DIHYDROFOLATE-GLU-N + NADPH + H+ => NADP+ + H4PteGlun | system | 1.5.1.3 | WP_055242010.1 | -
GLYOHMETRANS-RXN: serine hydroxymethyltransferase;5,10-methylenetetrahydrofolate:glycine hydroxymethyltransferase | L-serine + H4PteGlun <=> glycine + (-)CH2H4folate + H2O | system | 2.1.2.1 | WP_055243486.1 | -
METHYLENETHFDEHYDROG-NADP-RXN: NADP-dependent methylene tetrahydrofolate dehydrogenase;NADP+-dependent methylenetetrahydrofolate dehydrogenase;NADP-dependent methylenetetrahydrofolate dehydrogenase;5,10-methylenetetrahydrofolate:NADP+ oxidoreductase | (-)CH2H4folate + NADP+ <=> 5-10-METHENYL-THF-GLU-N + NADPH | system | 1.5.1.5 | WP_055275492.1 | -
METHENYLTHFCYCLOHYDRO-RXN: methenyl tetrahydrofolate cyclohydrolase;methenyltetrahydrofolate cyclohydrolase;5,10-methenyltetrahydrofolate 5-hydrolase (decyclizing);5,10-methenyl-tetrahydropteroyl-[gamma-Glu] 5-hydrolase (decyclizing) | 5-10-METHENYL-THF-GLU-N + H2O <=> FORMYL-THF-GLU-N + H+ | system | 3.5.4.9 | WP_055275492.1 | -